One subsystem of Path2Models BMID000000142583, a genome-scale metabolic model of Ruminococcus sp. SR1/5: 10 reactions and 9 genes.
The model assigns no subsystems; reactions are grouped by the KEGG pathway of their KEGG reaction, so a group may be only a fragment of its pathway. Arrows are two-way because the pipeline did not curate directions.

reaction | equation | compartment | EC | gene rule | PMID
D-glyceraldehyde-3-phosphate aldose-ketose-isomerase | glycerone phosphate <-> D-glyceraldehyde 3-phosphate | intracellular | 5.3.1.1 | CK1_33950 | -
2,4,6/3,5-Pentahydroxycyclohexanone hydro-lyase | H(+) + 3D-3,5/4-trihydroxycyclohexane-1,2-dione + H2O <-> 2,4,6/3,5-pentahydroxycyclohexanone | intracellular | 4.2.1.44 | CK1_01420 | -
myo-Inositol:NAD+ 2-oxidoreductase | H(+) + NADH(2-) + 2,4,6/3,5-pentahydroxycyclohexanone <-> myo-inositol + NAD(+) | intracellular | 1.1.1.18 | CK1_01410 or CK1_17990 | -
3-Oxopropanoate:NAD+ oxidoreductase (decarboxylating, CoA-acetylating) | CoA + 3-oxopropanoate + NAD(+) <-> NADH(2-) + CO(2) + acetyl-CoA(4-) | intracellular | 1.2.1.-, 1.2.1.18, 1.2.1.27 | CK1_26700 | -
3-Oxopropanoate:NADP+ oxidoreductase (decarboxylating, CoA-acetylating) | CO(2) + acetyl-CoA(4-) + NADPH <-> CoA + 3-oxopropanoate + NADP(+) | intracellular | 1.2.1.-, 1.2.1.18 | CK1_26700 | -
D-chiro-inositol:NAD+ oxidoreductase | H(+) + NADH(2-) + 2D-2,3,5/4,6-pentahydroxycyclohexanone <-> 1D-chiro-inositol + NAD(+) | intracellular | 1.1.1.18, 1.1.1.n6 | CK1_01410 or CK1_17990 | -
R09952 | 2,4,6/3,5-pentahydroxycyclohexanone <-> 2D-2,3,5/4,6-pentahydroxycyclohexanone | intracellular | 5.3.99.-, 5.3.99.n1 | CK1_18000 | -
3D-(3,5/4)-Trihydroxycyclohexane-1,2-dione acylhydrolase (decyclizing) | H(+) + 3D-3,5/4-trihydroxycyclohexane-1,2-dione + H2O <-> H(+) + 5-deoxy-D-glucuronate | intracellular | 3.7.1.-, 3.7.1.n2 | CK1_01320 | -
5-Deoxy-glucuranate isomerase | 5-dehydro-2-deoxy-D-gluconate <-> 5-deoxy-D-glucuronate | intracellular | 5.3.1.-, 5.3.1.n1 | CK1_01330 | -
ATP:5-dehydro-2-deoxy-D-gluconate 6-phosphotransferase | H(+) + 6-phosphonato-5-dehydro-2-deoxy-D-gluconate(3-) + ADP <-> 5-dehydro-2-deoxy-D-gluconate + ATP | intracellular | 2.7.1.92 | CK1_01310 | -

Subsystem: Inositol phosphate metabolism